One subsystem of SRR9274875.asm1 (Gibbons-Lab/2021_microbiome_course_data), a genome-scale metabolic model of an organism or community that the file does not name: 4 reactions and 2 genes.
The model file names no subsystems; reactions are grouped by the subsystem or pathway that their identifiers have in BiGG, VMH, KEGG or MetaCyc, so a group may be only a fragment of its pathway.

- 4-Amino-5-hydroxymethyl-2-methylpyrimidine + CTP -> 4-Amino-2-methyl-5-phosphomethylpyrimidine + CDP + H+ in the cytosol. Hydroxymethylpyrimidine kinase (CTP), encoded by k141_46_40.
- 4-Amino-5-hydroxymethyl-2-methylpyrimidine + UTP -> 4-Amino-2-methyl-5-phosphomethylpyrimidine + H+ + UDP in the cytosol. Hydroxymethylpyrimidine kinase (UTP), encoded by k141_46_40.
- 4-Amino-5-hydroxymethyl-2-methylpyrimidine + GTP -> 4-Amino-2-methyl-5-phosphomethylpyrimidine + GDP + H+ in the cytosol. Hydroxymethylpyrimidine kinase (GTP), encoded by k141_46_40.
- D-4'-Phosphopantothenate + CTP + L-Cysteine -> N-((R)-4-Phosphopantothenoyl)-L-cysteine + CDP + H+ + Phosphate in the cytosol. Phosphopantothenate-cysteine ligase (EC 6.3.2.5), encoded by k141_51_48.

Genes: k141_46_40, k141_51_48

Subsystem: Vitamins and Cofactor Biosynthesis